A KEGG organism pathway
Organism: Paraburkholderia atlantica CCGE1002 (Prokaryotes > Bacteria > Betaproteobacteria > Paraburkholderia)
Projected from a reference pathway through KEGG orthologs, so not all of it need apply to this organism.

Reaction sequence 1:
1. D-Fructose 6-phosphate => D-Glucosamine 6-phosphate. L-Glutamine + D-Fructose 6-phosphate <=> L-Glutamate + D-Glucosamine 6-phosphate (R00768, EC 2.6.1.16). Catalysed by glutamine---fructose-6-phosphate transaminase (isomerizing): BC1002_0286, BC1002_2947.
2. D-Glucosamine 6-phosphate => alpha-D-Glucosamine 1-phosphate. alpha-D-Glucosamine 1-phosphate <=> D-Glucosamine 6-phosphate (R02060, EC 5.4.2.10). Catalysed by phosphoglucosamine mutase: BC1002_2090.
3. alpha-D-Glucosamine 1-phosphate => N-Acetyl-alpha-D-glucosamine 1-phosphate. Acetyl-CoA + alpha-D-Glucosamine 1-phosphate <=> CoA + N-Acetyl-alpha-D-glucosamine 1-phosphate (R05332, EC 2.3.1.157). Catalysed by bifunctional UDP-N-acetylglucosamine pyrophosphorylase / glucosamine-1-phosphate N-acetyltransferase: BC1002_2948.
4. N-Acetyl-alpha-D-glucosamine 1-phosphate => UDP-N-acetyl-alpha-D-glucosamine. UTP + N-Acetyl-alpha-D-glucosamine 1-phosphate <=> Diphosphate + UDP-N-acetyl-alpha-D-glucosamine (R00416, EC 2.7.7.23). Catalysed by bifunctional UDP-N-acetylglucosamine pyrophosphorylase / glucosamine-1-phosphate N-acetyltransferase: BC1002_2948.
5. UDP-N-acetyl-alpha-D-glucosamine => UDP-N-acetyl-3-(1-carboxyvinyl)-D-glucosamine. Phosphoenolpyruvate + UDP-N-acetyl-alpha-D-glucosamine <=> UDP-N-acetyl-3-(1-carboxyvinyl)-D-glucosamine + Orthophosphate (R00660, EC 2.5.1.7). Catalysed by UDP-N-acetylglucosamine 1-carboxyvinyltransferase: BC1002_2820.
6. UDP-N-acetyl-3-(1-carboxyvinyl)-D-glucosamine => UDP-N-acetylmuramate. UDP-N-acetylmuramate + NAD+ <=> UDP-N-acetyl-3-(1-carboxyvinyl)-D-glucosamine + NADH + H+ (R03191, EC 1.3.1.98). Catalysed by UDP-N-acetylmuramate dehydrogenase: BC1002_2464. Alternatively: UDP-N-acetylmuramate + NADP+ <=> UDP-N-acetyl-3-(1-carboxyvinyl)-D-glucosamine + NADPH + H+ (R03192, EC 1.3.1.98). Catalysed by UDP-N-acetylmuramate dehydrogenase: BC1002_2464.

Reaction sequence 2:
1. Sedoheptulose 7-phosphate <=> D-glycero-beta-D-manno-Heptose 7-phosphate (R05645, EC 5.3.1.28). Catalysed by D-sedoheptulose 7-phosphate isomerase: BC1002_0119.
2. D-glycero-beta-D-manno-Heptose 7-phosphate => D-glycero-beta-D-manno-Heptose 1,7-bisphosphate. ATP + D-glycero-beta-D-manno-Heptose 7-phosphate <=> ADP + D-glycero-beta-D-manno-Heptose 1,7-bisphosphate (R05646, EC 2.7.1.167). Catalysed by D-glycero-beta-D-manno-heptose-7-phosphate kinase: BC1002_2226.
3. D-glycero-beta-D-manno-Heptose 1,7-bisphosphate => D-glycero-beta-D-manno-Heptose 1-phosphate. D-glycero-beta-D-manno-Heptose 1,7-bisphosphate + H2O <=> D-glycero-beta-D-manno-Heptose 1-phosphate + Orthophosphate (R05647, EC 3.1.3.82). Catalysed by D-glycero-D-manno-heptose 1,7-bisphosphate phosphatase: BC1002_0405, BC1002_6465.
4. D-glycero-beta-D-manno-Heptose 1-phosphate => ADP-D-glycero-beta-D-manno-heptose. ATP + D-glycero-beta-D-manno-Heptose 1-phosphate <=> Diphosphate + ADP-D-glycero-beta-D-manno-heptose (R05644, EC 2.7.7.70). Catalysed by D-glycero-beta-D-manno-heptose 1-phosphate adenylyltransferase: BC1002_0223.
5. ADP-D-glycero-beta-D-manno-heptose <=> ADP-L-glycero-beta-D-manno-heptose (R05176, EC 5.1.3.20). Catalysed by ADP-L-glycero-D-manno-heptose 6-epimerase: BC1002_2225.

Reaction sequence 3:
1. D-Ribulose 5-phosphate => D-Arabinose 5-phosphate. D-Arabinose 5-phosphate <=> D-Ribulose 5-phosphate (R01530, EC 5.3.1.13). Catalysed by arabinose-5-phosphate isomerase: BC1002_0326.
2. D-Arabinose 5-phosphate => 3-Deoxy-D-manno-octulosonate 8-phosphate. 3-Deoxy-D-manno-octulosonate 8-phosphate + Orthophosphate <=> Phosphoenolpyruvate + D-Arabinose 5-phosphate + H2O (R03254, EC 2.5.1.55). Catalysed by 2-dehydro-3-deoxyphosphooctonate aldolase (KDO 8-P synthase): BC1002_1873.
3. 3-Deoxy-D-manno-octulosonate 8-phosphate => 3-Deoxy-D-manno-octulosonate. 3-Deoxy-D-manno-octulosonate 8-phosphate + H2O <=> 3-Deoxy-D-manno-octulosonate + Orthophosphate (R03350, EC 3.1.3.45). Catalysed by 3-deoxy-D-manno-octulosonate 8-phosphate phosphatase (KDO 8-P phosphatase): BC1002_0325.
4. 3-Deoxy-D-manno-octulosonate => CMP-3-deoxy-D-manno-octulosonate. CTP + 3-Deoxy-D-manno-octulosonate <=> Diphosphate + CMP-3-deoxy-D-manno-octulosonate (R03351, EC 2.7.7.38). Catalysed by 3-deoxy-manno-octulosonate cytidylyltransferase (CMP-KDO synthetase): BC1002_2456.

Reaction sequence 4:
1. alpha-D-Glucose => alpha-D-Glucose 6-phosphate. ATP + alpha-D-Glucose <=> ADP + alpha-D-Glucose 6-phosphate (R01786, EC 2.7.1.2). Catalysed by glucokinase: BC1002_0740. Alternatively: Polyphosphate + alpha-D-Glucose <=> Polyphosphate + alpha-D-Glucose 6-phosphate (R02189, EC 2.7.1.63). Catalysed by polyphosphate glucokinase: BC1002_5018.
2. alpha-D-Glucose 6-phosphate => D-Glucose 1-phosphate. D-Glucose 1-phosphate <=> alpha-D-Glucose 6-phosphate (R00959, EC 5.4.2.2). Catalysed by phosphomannomutase / phosphoglucomutase: BC1002_0655.
3. D-Glucose 1-phosphate => UDP-glucose. UTP + D-Glucose 1-phosphate <=> Diphosphate + UDP-glucose (R00289, EC 2.7.7.9). Catalysed by UTP--glucose-1-phosphate uridylyltransferase: BC1002_1528, BC1002_2039, BC1002_4940.

Reaction sequence 5:
1. D-Glucose 1-phosphate => dTDP-glucose. dTTP + D-Glucose 1-phosphate <=> Diphosphate + dTDP-glucose (R02328, EC 2.7.7.24). Catalysed by glucose-1-phosphate thymidylyltransferase: BC1002_0609.
2. dTDP-glucose => dTDP-4-oxo-6-deoxy-D-glucose. dTDP-glucose <=> dTDP-4-oxo-6-deoxy-D-glucose + H2O (R06513, EC 4.2.1.46). Catalysed by dTDP-glucose 4,6-dehydratase: BC1002_0608.
3. dTDP-4-oxo-6-deoxy-D-glucose <=> dTDP-4-dehydro-beta-L-rhamnose (R06514, EC 5.1.3.13). Catalysed by dTDP-4-dehydrorhamnose 3,5-epimerase: BC1002_0610, BC1002_1057.
4. dTDP-4-dehydro-beta-L-rhamnose => dTDP-L-rhamnose. dTDP-L-rhamnose + NADP+ <=> dTDP-4-dehydro-beta-L-rhamnose + NADPH + H+ (R02777, EC 1.1.1.133). Catalysed by dTDP-4-dehydrorhamnose reductase: BC1002_0611, BC1002_1002.

Reaction sequence 6:
1. 1,6-Anhydro-N-acetyl-beta-muramate => N-Acetylmuramic acid 6-phosphate. ATP + 1,6-Anhydro-N-acetyl-beta-muramate + H2O <=> ADP + N-Acetylmuramic acid 6-phosphate (R12755, EC 2.7.1.170). Catalysed by anhydro-N-acetylmuramic acid kinase: BC1002_2617.
2. N-Acetylmuramic acid 6-phosphate => N-Acetylmuramate. N-Acetylmuramic acid 6-phosphate + H2O <=> N-Acetylmuramate + Orthophosphate (R11785, EC 3.1.3.105). Catalysed by N-acetyl-D-muramate 6-phosphate phosphatase: BC1002_2242.
3. N-Acetylmuramate => N-Acetylmuramic acid alpha-1-phosphate. N-Acetylmuramate + ATP <=> N-Acetylmuramic acid alpha-1-phosphate + ADP (R11024, EC 2.7.1.221). Catalysed by N-acetylmuramate 1-kinase: BC1002_0391.
4. N-Acetylmuramic acid alpha-1-phosphate => UDP-N-acetylmuramate. N-Acetylmuramic acid alpha-1-phosphate + UTP <=> UDP-N-acetylmuramate + Diphosphate (R11025, EC 2.7.7.99). Catalysed by N-acetyl-alpha-D-muramate 1-phosphate uridylyltransferase: BC1002_0390.

Reaction sequence 7:
1. D-Fructose 6-phosphate <=> D-Mannose 6-phosphate. D-Mannose 6-phosphate <=> D-Fructose 6-phosphate (R00772, EC 5.3.1.8). Catalysed by mannose-1-phosphate guanylyltransferase / mannose-6-phosphate isomerase: BC1002_0586, BC1002_0612, BC1002_1301, BC1002_1499, BC1002_3321, BC1002_3816.
2. D-Mannose 6-phosphate <=> D-Mannose 1-phosphate (R01818, EC 5.4.2.8). Catalysed by phosphomannomutase / phosphoglucomutase: BC1002_0655.
3. D-Mannose 1-phosphate => GDP-mannose. GTP + D-Mannose 1-phosphate <=> Diphosphate + GDP-mannose (R00885, EC 2.7.7.13). Catalysed by mannose-1-phosphate guanylyltransferase / mannose-6-phosphate isomerase: BC1002_0586, BC1002_0612, BC1002_1301, BC1002_1499, BC1002_3321, BC1002_3816.

Reaction sequence 8:
1. GDP-mannose => GDP-4-dehydro-6-deoxy-D-mannose. GDP-mannose <=> GDP-4-dehydro-6-deoxy-D-mannose + H2O (R00888, EC 4.2.1.47). Catalysed by GDPmannose 4,6-dehydratase: BC1002_1515.
2. GDP-4-dehydro-6-deoxy-D-mannose => GDP-6-deoxy-D-talose. GDP-6-deoxy-D-talose + NAD+ <=> GDP-4-dehydro-6-deoxy-D-mannose + NADH + H+ (R03396, EC 1.1.1.135). Catalysed by GDP-6-deoxy-D-talose 4-dehydrogenase: BC1002_0607. Alternatively: GDP-6-deoxy-D-talose + NADP+ <=> GDP-4-dehydro-6-deoxy-D-mannose + NADPH + H+ (R03398, EC 1.1.1.135). Catalysed by GDP-6-deoxy-D-talose 4-dehydrogenase: BC1002_0607.

Reaction sequence 9:
1. UDP-glucose <=> UDP-alpha-D-galactose (R00291, EC 5.1.3.2). Catalysed by UDP-glucose 4-epimerase: BC1002_0651.
2. UDP-alpha-D-galactose <=> UDP-alpha-D-galactofuranose (R00505, EC 5.4.99.9). Catalysed by UDP-galactopyranose mutase: BC1002_6492.

Reaction sequence 10 (genes listed for only part of it):
1. Sedoheptulose 7-phosphate <=> D-glycero-alpha-D-manno-Heptose 7-phosphate (R09769, EC 5.3.1.28). Catalysed by D-sedoheptulose 7-phosphate isomerase: BC1002_0119.
2. D-glycero-alpha-D-manno-Heptose 7-phosphate => D-glycero-alpha-D-manno-Heptose 1,7-bisphosphate. Reaction R09770. No gene is listed for this step.
3. D-glycero-alpha-D-manno-Heptose 1,7-bisphosphate => D-glycero-alpha-D-manno-Heptose 1-phosphate. D-glycero-alpha-D-manno-Heptose 1,7-bisphosphate + H2O <=> D-glycero-alpha-D-manno-Heptose 1-phosphate + Orthophosphate (R09771, EC 3.1.3.83). Catalysed by D-glycero-D-manno-heptose 1,7-bisphosphate phosphatase: BC1002_0405, BC1002_6465.
4. D-glycero-alpha-D-manno-Heptose 1-phosphate => GDP-D-glycero-alpha-D-manno-heptose. Reaction R09772. No gene is listed for this step.

Reaction sequence 11 (genes listed for only part of it):
1. UDP-glucose => UDP-glucuronate. UDP-glucose + H2O + 2 NAD+ <=> UDP-glucuronate + 2 NADH + 2 H+ (R00286, EC 1.1.1.22). Catalysed by UDPglucose 6-dehydrogenase: BC1002_1501, BC1002_2227.
2. UDP-glucuronate => UDP-D-xylose. UDP-glucuronate <=> UDP-D-xylose + CO2 (R01384, EC 4.1.1.35). Catalysed by UDP-glucuronate decarboxylase: BC1002_6459.
3. UDP-D-xylose <=> UDP-L-arabinose. Reaction R01473. No gene is listed for this step.

Further reactions:
* CDP-4-dehydro-6-deoxy-D-glucose => CDP-4-dehydro-3,6-dideoxy-D-glucose. CDP-4-dehydro-3,6-dideoxy-D-glucose + NAD+ + H2O <=> CDP-4-dehydro-6-deoxy-D-glucose + NADH + H+ (R03391, EC 1.17.1.1). Catalysed by CDP-4-dehydro-6-deoxyglucose reductase, E3: BC1002_2379.
* CDP-4-dehydro-6-deoxy-D-glucose => CDP-4-dehydro-3,6-dideoxy-D-glucose. CDP-4-dehydro-3,6-dideoxy-D-glucose + NADP+ + H2O <=> CDP-4-dehydro-6-deoxy-D-glucose + NADPH + H+ (R03392, EC 1.17.1.1). Catalysed by CDP-4-dehydro-6-deoxyglucose reductase, E3: BC1002_2379.
* UDP-N-acetyl-alpha-D-glucosamine <=> UDP-N-acetyl-D-mannosamine (R00420, EC 5.1.3.14). Catalysed by UDP-N-acetylglucosamine 2-epimerase (non-hydrolysing): BC1002_0617.
* D-Glucose 1-phosphate => ADP-glucose. ATP + D-Glucose 1-phosphate <=> Diphosphate + ADP-glucose (R00948, EC 2.7.7.27). Catalysed by glucose-1-phosphate adenylyltransferase: BC1002_1105.
* alpha-D-Glucose 6-phosphate <=> D-Fructose 6-phosphate (R13199, EC 5.3.1.9). Catalysed by glucose-6-phosphate isomerase: BC1002_1463.
* UDP-L-arabinose <=> UDP-L-arabinofuranose (R09009, EC 5.4.99.9). Catalysed by UDP-galactopyranose mutase: BC1002_6492.
* N-Acetyl-D-glucosamine => N-Acetyl-alpha-D-glucosamine 1-phosphate. N-Acetyl-D-glucosamine + ATP <=> N-Acetyl-alpha-D-glucosamine 1-phosphate + ADP (R08968, EC 2.7.1.162, 2.7.1.-). Catalysed by N-acetylmuramate 1-kinase: BC1002_0391.
* D-Fructose => D-Fructose 6-phosphate. ATP + D-Fructose <=> ADP + D-Fructose 6-phosphate (R00760, EC 2.7.1.4). Catalysed by fructokinase: BC1002_0168.

The pathway described above: Biosynthesis of nucleotide sugars - Paraburkholderia atlantica CCGE1002
KEGG pathway bge01250
Class: Pathway map

Modules complete in this genome:
* CMP-KDO biosynthesis, ribulose-5P => CMP-KDO (M00063)
* ADP-LDmanHep biosynthesis, sedoheptulose-7P => ADP-LDmanHep (M00064)
* UDP-Glc biosynthesis, Glc => UDP-Glc (M00549)
* dTDP-L-Rha biosynthesis, Glc-1P => dTDP-L-Rha (M00793)
* UDP-GlcNAc biosynthesis, prokaryotes, Fru-6P => UDP-GlcNAc (M00909)
* UDP-MurNAc biosynthesis, Fru-6P => UDP-MurNAc (M00995)
* UDP-MurNAc biosynthesis, anhMurNAc => UDP-MurNAc (M00996)
* UDP-Galf biosynthesis, UDP-Glc => UDP-Galf (M01004)
* GDP-Man biosynthesis, Fru-6P => GDP-Man (M01000)
* GDP-6-deoxy-Tal biosynthesis, GDP-Man => GDP-6-deoxy-Tal (M01019)
